One subsystem of AGORA2 Enterococcus faecalis AR01 DG, a genome-scale metabolic model of Enterococcus faecalis AR01 DG, version 2.01: 172 reactions and 173 genes (part 1 of 2).

reaction | equation | compartment | EC | gene rule | PMID
1,5-Diaminopentane (cadaverine) export | 1,5-Diaminopentane [cytosol] -> 1,5-Diaminopentane [extracellular space] | several | - | - | -
2-Oxobutanoate transport via proton symport, reversible | 2-Oxobutanoate [extracellular space] + H+ [extracellular space] <-> 2-Oxobutanoate [cytosol] + H+ [cytosol] | several | - | - | -
4-aminobenzoic acid transport via proton symport | 4-Aminobenzoate [extracellular space] + H+ [extracellular space] -> 4-Aminobenzoate [cytosol] + H+ [cytosol] | several | - | - | -
5-Fluorouracil transport via Faciliated Diffusion | 5-Fluorouracil [extracellular space] <-> 5-Fluorouracil [cytosol] | several | - | - | -
Acetaldehyde Reversible Transport | Acetaldehyde [extracellular space] <-> Acetaldehyde [cytosol] | several | - | - | -
N-acetylglucosamine transport via proton symport irreversible | N-acetyl-D-glucosamine [extracellular space] + H+ [extracellular space] -> N-acetyl-D-glucosamine [cytosol] + H+ [cytosol] | several | - | - | -
N-Acetyl-D-glucosamine transport via PEP:Pyr PTS | N-acetyl-D-glucosamine [extracellular space] + Phosphoenolpyruvate [cytosol] -> N-acetyl-D-glucosamine 6-phosphate(2-) [cytosol] + Pyruvate [cytosol] | several | 2.7.1.69 | EFFG_RS11140 and EFFG_RS11140 and unknown gene and EFFG_RS07265 | -
Transport of Pyruvate Reversible via Proton Symport | H+ [extracellular space] + Pyruvate [extracellular space] <-> H+ [cytosol] + Pyruvate [cytosol] | several | - | - | -
R acetoin diffusion | (R)-Acetoin [extracellular space] <-> (R)-Acetoin [cytosol] | several | - | - | -
acetate transporter | Acetate [extracellular space] <-> Acetate [cytosol] | several | - | - | -
adenine transport in via proton symport | Adenine [extracellular space] + H+ [extracellular space] -> Adenine [cytosol] + H+ [cytosol] | several | - | - | -
Adenosine Transport Cnt3 | Adenosine [extracellular space] + H+ [extracellular space] <-> Adenosine [cytosol] + H+ [cytosol] | several | - | - | -
Adenosylcobalamin transport via ABC system | Adenosylcobalamin [extracellular space] + ATP [cytosol] + H2O [cytosol] -> Adenosylcobalamin [cytosol] + ADP [cytosol] + H+ [cytosol] + phosphate [cytosol] | several | - | 565651.6.214_56.peg or 565651.6.215_55.peg | -
L-alanyl-L-aspartate transport via ABC system | L-alanyl-L-aspartate [extracellular space] + ATP [cytosol] + H2O [cytosol] -> ADP [cytosol] + L-alanyl-L-aspartate [cytosol] + H+ [cytosol] + phosphate [cytosol] | several | - | (EFFG_RS17045 or EFFG_RS08215) or (EFFG_RS08205 or EFFG_RS17035) or (EFFG_RS17050 or EFFG_RS08210) or (EFFG_RS16800 or EFFG_RS19305 or EFFG_RS15365 or EFFG_RS16950 or EFFG_RS09270 or EFFG_RS17030 or EFFG_RS12430 or EFFG_RS18260 or EFFG_RS08190 or EFFG_RS11130 or EFFG_RS07735) | -
L-alanyl-L-glutamine transport via ABC system | L-alanyl-L-glutamine [extracellular space] + ATP [cytosol] + H2O [cytosol] -> ADP [cytosol] + L-alanyl-L-glutamine [cytosol] + H+ [cytosol] + phosphate [cytosol] | several | - | (EFFG_RS08215 or EFFG_RS17045) or (EFFG_RS17035 or EFFG_RS08205) or (EFFG_RS08210 or EFFG_RS17050) or (EFFG_RS12430 or EFFG_RS17030 or EFFG_RS18260 or EFFG_RS15365 or EFFG_RS19305 or EFFG_RS16800 or EFFG_RS16950 or EFFG_RS09270 or EFFG_RS07735 or EFFG_RS11130 or EFFG_RS08190) | -
L-alanyl-L-glutamate transport via ABC system | L-alanyl-L-glutamate [extracellular space] + ATP [cytosol] + H2O [cytosol] -> ADP [cytosol] + L-alanyl-L-glutamate [cytosol] + H+ [cytosol] + phosphate [cytosol] | several | - | (EFFG_RS08215 or EFFG_RS17045) or (EFFG_RS08205 or EFFG_RS17035) or (EFFG_RS08210 or EFFG_RS17050) or (EFFG_RS12430 or EFFG_RS17030 or EFFG_RS18260 or EFFG_RS19305 or EFFG_RS15365 or EFFG_RS16800 or EFFG_RS09270 or EFFG_RS16950 or EFFG_RS11130 or EFFG_RS07735 or EFFG_RS08190) | -
L-alanylglycine transport via ABC system | L-alanylglycine [extracellular space] + ATP [cytosol] + H2O [cytosol] -> ADP [cytosol] + L-alanylglycine [cytosol] + H+ [cytosol] + phosphate [cytosol] | several | - | (EFFG_RS17045 or EFFG_RS08215) or (EFFG_RS08205 or EFFG_RS17035) or (EFFG_RS08210 or EFFG_RS17050) or (EFFG_RS08190 or EFFG_RS07735 or EFFG_RS11130 or EFFG_RS09270 or EFFG_RS16950 or EFFG_RS16800 or EFFG_RS15365 or EFFG_RS19305 or EFFG_RS18260 or EFFG_RS17030 or EFFG_RS12430) | -
L-alanyl-L-histidine transport via ABC system | L-alanyl-L-histidine [extracellular space] + ATP [cytosol] + H2O [cytosol] -> ADP [cytosol] + L-alanyl-L-histidine [cytosol] + H+ [cytosol] + phosphate [cytosol] | several | - | (EFFG_RS17045 or EFFG_RS08215) or (EFFG_RS08205 or EFFG_RS17035) or (EFFG_RS08210 or EFFG_RS17050) or (EFFG_RS09270 or EFFG_RS16950 or EFFG_RS15365 or EFFG_RS19305 or EFFG_RS16800 or EFFG_RS18260 or EFFG_RS12430 or EFFG_RS17030 or EFFG_RS08190 or EFFG_RS07735 or EFFG_RS11130) | -
L-alanyl-L-leucine transport via ABC system | L-alanyl-L-leucine [extracellular space] + ATP [cytosol] + H2O [cytosol] -> ADP [cytosol] + L-alanyl-L-leucine [cytosol] + H+ [cytosol] + phosphate [cytosol] | several | - | (EFFG_RS17045 or EFFG_RS08215) or (EFFG_RS08205 or EFFG_RS17035) or (EFFG_RS08210 or EFFG_RS17050) or (EFFG_RS11130 or EFFG_RS07735 or EFFG_RS08190 or EFFG_RS12430 or EFFG_RS17030 or EFFG_RS18260 or EFFG_RS19305 or EFFG_RS15365 or EFFG_RS16800 or EFFG_RS09270 or EFFG_RS16950) | -
Transport of Alanine via Pat4 | L-alanine [extracellular space] <-> L-alanine [cytosol] | several | - | 565651.6.2301.peg | -
L-alanyl-L-threonine transport via ABC system | L-alanyl-L-threonine [extracellular space] + ATP [cytosol] + H2O [cytosol] -> ADP [cytosol] + L-alanyl-L-threonine [cytosol] + H+ [cytosol] + phosphate [cytosol] | several | - | (EFFG_RS08215 or EFFG_RS17045) or (EFFG_RS17035 or EFFG_RS08205) or (EFFG_RS08210 or EFFG_RS17050) or (EFFG_RS16950 or EFFG_RS09270 or EFFG_RS16800 or EFFG_RS19305 or EFFG_RS15365 or EFFG_RS18260 or EFFG_RS17030 or EFFG_RS12430 or EFFG_RS08190 or EFFG_RS07735 or EFFG_RS11130) | -
Allatoin transport in via proton symport | Allantoin [extracellular space] + H+ [extracellular space] <-> Allantoin [cytosol] + H+ [cytosol] | several | - | EFFG_RS17720 or EFFG_RS16605 | -
arbutin transport via PEP:Pyr PTS | Arbutin [extracellular space] + Phosphoenolpyruvate [cytosol] -> Arbutin 6-phosphate [cytosol] + Pyruvate [cytosol] | several | - | (EFFG_RS14810 or EFFG_RS11565 or EFFG_RS06195) and unknown gene and EFFG_RS07265 and (EFFG_RS06195 or EFFG_RS14810 or EFFG_RS11565) and (EFFG_RS11565 or EFFG_RS14810 or EFFG_RS06195) | -
L-arabinose transport via ABC system | L-arabinose [extracellular space] + ATP [cytosol] + H2O [cytosol] -> ADP [cytosol] + L-arabinose [cytosol] + H+ [cytosol] + phosphate [cytosol] | several | 3.6.3.17 | (EFFG_RS13555 and EFFG_RS13550 and EFFG_RS13545) or EFFG_RS08340 | -
L-arginine transport via ABC system | L-arginine [extracellular space] + ATP [cytosol] + H2O [cytosol] -> ADP [cytosol] + L-arginine [cytosol] + H+ [cytosol] + phosphate [cytosol] | several | 3.6.3.21 | 565651.6.2047_30.peg | -
Y+Lat2 Utilized Transport | L-arginine [extracellular space] + Ornithine [cytosol] <-> L-arginine [cytosol] + Ornithine [extracellular space] | several | - | 565651.6.1566.peg | -
L arginine transport in via proton symport | L-arginine [extracellular space] + H+ [extracellular space] -> L-arginine [cytosol] + H+ [cytosol] | several | - | - | -
arsenobetaine transport in via ABC system | Arsenobetaine [extracellular space] + ATP [cytosol] + H2O [cytosol] -> ADP [cytosol] + Arsenobetaine [cytosol] + H+ [cytosol] + phosphate [cytosol] | several | - | EFFG_RS15005 and EFFG_RS15000 and EFFG_RS15005 | -
L-asparagine reversible transport via proton symport | L-asparagine [extracellular space] + H+ [extracellular space] <-> L-asparagine [cytosol] + H+ [cytosol] | several | - | - | -
L-aspartate reversible transport via proton symport | L-aspartate [extracellular space] + H+ [extracellular space] <-> L-aspartate [cytosol] + H+ [cytosol] | several | - | - | -
Calcium transport via proton antiport, irreversible | calcium(2+) [extracellular space] + H+ [cytosol] -> calcium(2+) [cytosol] + H+ [extracellular space] | several | - | - | -
Cob(1)alamin transport via ABC system | ATP [cytosol] + Cob(I)alamin [extracellular space] + H2O [cytosol] -> ADP [cytosol] + Cob(I)alamin [cytosol] + H+ [cytosol] + phosphate [cytosol] | several | 3.6.3.33 | unknown gene and EFFG_RS11720 and EFFG_RS11710 and EFFG_RS11715 | -
Cob(II)alamin transport via ABC system | ATP [cytosol] + Cob(II)alamin [extracellular space] + H2O [cytosol] -> ADP [cytosol] + Cob(II)alamin [cytosol] + H+ [cytosol] + phosphate [cytosol] | several | - | EFFG_RS11715 and EFFG_RS11710 and EFFG_RS11720 | -
cadmium transport out via ABC system | ATP [cytosol] + Cadmium [cytosol] + H2O [cytosol] -> ADP [cytosol] + Cadmium [extracellular space] + H+ [cytosol] + phosphate [cytosol] | several | 3.6.3.3, 3.6.3.46 | EFFG_RS07500 or EFFG_RS10925 or EFFG_RS14930 or EFFG_RS08040 or EFFG_RS06325 | -
cellobiose transport via PEPPyr PTS | cellobiose [extracellular space] + Phosphoenolpyruvate [cytosol] -> 6-Phospho-beta-D-glucosyl-(1,4)-D-glucose [cytosol] + Pyruvate [cytosol] | several | - | (EFFG_RS09005 and (EFFG_RS09010 or EFFG_RS09765 or EFFG_RS07860 or EFFG_RS08980 or EFFG_RS06300 or EFFG_RS11195)) or (EFFG_RS12325 or EFFG_RS09000 or EFFG_RS08975 or EFFG_RS09760) | -
L-cysteinylglycine transport via ABC system | ATP [cytosol] + L-cysteinylglycine [extracellular space] + H2O [cytosol] -> ADP [cytosol] + L-cysteinylglycine [cytosol] + H+ [cytosol] + phosphate [cytosol] | several | - | (EFFG_RS08215 or EFFG_RS17045) or (EFFG_RS08205 or EFFG_RS17035) or (EFFG_RS17050 or EFFG_RS08210) or (EFFG_RS08190 or EFFG_RS11130 or EFFG_RS07735 or EFFG_RS09270 or EFFG_RS16950 or EFFG_RS16800 or EFFG_RS15365 or EFFG_RS19305 or EFFG_RS18260 or EFFG_RS17030 or EFFG_RS12430) | -
choline transport via ABC system | ATP [cytosol] + Choline [extracellular space] + H2O [cytosol] -> ADP [cytosol] + Choline [cytosol] + H+ [cytosol] + phosphate [cytosol] | several | - | EFFG_RS08005 and EFFG_RS07995 and EFFG_RS08000 and EFFG_RS07990 | -
Choline ABC transport | ATP [cytosol] + Choline sulfate [extracellular space] + H2O [cytosol] -> ADP [cytosol] + Choline sulfate [cytosol] + H+ [cytosol] + phosphate [cytosol] | several | - | EFFG_RS07990 and EFFG_RS08000 and EFFG_RS07995 and EFFG_RS08005 | -
citrate transport in via proton symport | Citrate [extracellular space] + H+ [extracellular space] -> Citrate [cytosol] + H+ [cytosol] | several | - | - | -
CO2 Transporter via Diffusion | CO2 [extracellular space] <-> CO2 [cytosol] | several | - | - | -
cobalt transport in/out via permease (no H+) | Co2+ [cytosol] <-> Co2+ [extracellular space] | several | - | EFFG_RS08850 | -
L-carnitine transport via ABC system | ATP [cytosol] + L-Carnitine [extracellular space] + H2O [cytosol] -> ADP [cytosol] + L-Carnitine [cytosol] + H+ [cytosol] + phosphate [cytosol] | several | - | EFFG_RS07995 and EFFG_RS08000 and EFFG_RS07990 and EFFG_RS08005 | -
cytosine transport in via proton symport | cytosine [extracellular space] + H+ [extracellular space] -> cytosine [cytosol] + H+ [cytosol] | several | - | EFFG_RS17720 | -
Crotono-betaine ABC transport | ATP [cytosol] + crotonobetaine [extracellular space] + H2O [cytosol] -> ADP [cytosol] + crotonobetaine [cytosol] + H+ [cytosol] + phosphate [cytosol] | several | - | EFFG_RS15005 and EFFG_RS15005 and EFFG_RS15000 | -
L-cysteine reversible transport via proton symport | L-cysteine [extracellular space] + H+ [extracellular space] <-> L-cysteine [cytosol] + H+ [cytosol] | several | - | - | -
Gemcitabine (2,2-difluorodeoxycytidine) Purine nucleoside ABC transporter | ATP [cytosol] + Gemcitabine [extracellular space] + H2O [cytosol] -> ADP [cytosol] + Gemcitabine [cytosol] + H+ [cytosol] + phosphate [cytosol] | several | - | 565651.6.1590_22.peg or 565651.6.1591_22.peg or 565651.6.1592_23.peg or 565651.6.1593_24.peg or 565651.6.1594_25.peg | -
2,2-Difluorodeoxyuridine export | 2,2-Difluorodeoxyuridine [cytosol] -> 2,2-Difluorodeoxyuridine [extracellular space] | several | - | 565651.6.1590_22.peg or 565651.6.1591_22.peg or 565651.6.1592_23.peg or 565651.6.1593_24.peg or 565651.6.1594_25.peg | -
L-Dopa/Dopamine antiport | L-dopa [extracellular space] + Dopamine [cytosol] <-> L-dopa [cytosol] + Dopamine [extracellular space] | several | - | 565651.6.1800.peg | -
L-Dopa/Dopamine antiport via Na+ and proton | L-dopa [extracellular space] + Dopamine [cytosol] + H+ [cytosol] + Sodium [extracellular space] <-> L-dopa [cytosol] + Dopamine [extracellular space] + H+ [extracellular space] + Sodium [cytosol] | several | - | 565651.6.1801.peg | -
Deoxyribose transport via ABC system | ATP [cytosol] + 2-deoxy-D-ribose [extracellular space] + H2O [cytosol] -> ADP [cytosol] + 2-deoxy-D-ribose [cytosol] + H+ [cytosol] + phosphate [cytosol] | several | - | unknown gene and EFFG_RS16420 and unknown genes | -
Ethanolamine transport in via proton symport | Ethanolamine [extracellular space] + H+ [extracellular space] -> Ethanolamine [cytosol] + H+ [cytosol] | several | - | EFFG_RS11620 | -
ethanol reversible transport via proton symport | Ethanol [extracellular space] + H+ [extracellular space] <-> Ethanol [cytosol] + H+ [cytosol] | several | - | - | -
5-fluorocytosine transport via Faciliated Diffusion | 5-Fluorocytosine [extracellular space] <-> 5-Fluorocytosine [cytosol] | several | - | - | -
iron (II) transport via ABC system | ATP [cytosol] + Fe2+ [extracellular space] + H2O [cytosol] -> ADP [cytosol] + Fe2+ [cytosol] + H+ [cytosol] + phosphate [cytosol] | several | - | EFFG_RS06835 | -
iron (III) transport via ABC system | ATP [cytosol] + Fe3+ [extracellular space] + H2O [cytosol] -> ADP [cytosol] + Fe3+ [cytosol] + H+ [cytosol] + phosphate [cytosol] | several | 3.6.3.30 | - | -
Ferrichrome transport via ABC module | ATP [cytosol] + Ferrichrome [extracellular space] + H2O [cytosol] -> ADP [cytosol] + Ferrichrome [cytosol] + H+ [cytosol] + phosphate [cytosol] | several | - | (EFFG_RS16960 and EFFG_RS16955 and (EFFG_RS16965 or EFFG_RS16970)) or (unknown gene and EFFG_RS18660 and unknown genes | -
Folate Transport by ABCa11 | ATP [cytosol] + Folate [cytosol] + H2O [cytosol] -> ADP [cytosol] + Folate [extracellular space] + H+ [cytosol] + phosphate [cytosol] | several | - | 565651.6.2091_25.peg | -
Folate secretion | Folate [cytosol] -> Folate [extracellular space] | several | - | - | -
formate transport in via proton symport | Formate [extracellular space] + H+ [extracellular space] <-> Formate [cytosol] + H+ [cytosol] | several | - | EFFG_RS16905 or EFFG_RS10855 | -
D-fructose transport via PEP:Pyr PTS | D-Fructose [extracellular space] + Phosphoenolpyruvate [cytosol] -> D-Fructose 1-phosphate [cytosol] + Pyruvate [cytosol] | several | - | EFFG_RS07295 and unknown gene and EFFG_RS07295 and EFFG_RS07265 and EFFG_RS07295 | -
Transport of D-Fructose via Uniport | D-Fructose [extracellular space] <-> D-Fructose [cytosol] | several | - | - | -
Galactitol transport via PEP:Pyr PTS | galactitol [extracellular space] + Phosphoenolpyruvate [cytosol] -> Galactitol 1-phosphate [cytosol] + Pyruvate [cytosol] | several | - | unknown genes and EFFG_RS07265 | -
D-galactose transport via ABC system | ATP [cytosol] + D-Galactose [extracellular space] + H2O [cytosol] -> ADP [cytosol] + D-Galactose [cytosol] + H+ [cytosol] + phosphate [cytosol] | several | 3.6.3.17 | - | -
Galactose Transport (Uniport) | D-Galactose [extracellular space] <-> D-Galactose [cytosol] | several | - | - | -
D-glucosamine transport via PEP:Pyr PTS | D-Glucosamine [extracellular space] + Phosphoenolpyruvate [cytosol] -> D-Glucosamine 6-phosphate [cytosol] + Pyruvate [cytosol] | several | - | unknown gene and EFFG_RS07265 | -
gbbtn[c] ABC transport | ATP [cytosol] + gamma-butyrobetaine [extracellular space] + H2O [cytosol] -> ADP [cytosol] + gamma-butyrobetaine [cytosol] + H+ [cytosol] + phosphate [cytosol] | several | - | EFFG_RS15005 and EFFG_RS15005 and EFFG_RS15000 | -
D-gluconate transport via proton symport, reversible | D-gluconate [extracellular space] + H+ [extracellular space] <-> D-gluconate [cytosol] + H+ [cytosol] | several | - | - | -
D-glucose transport via ABC system | ATP [cytosol] + D-glucose [extracellular space] + H2O [cytosol] -> ADP [cytosol] + D-glucose [cytosol] + H+ [cytosol] + phosphate [cytosol] | several | 3.6.3.17 | (EFFG_RS13555 and EFFG_RS13545 and EFFG_RS13550) or EFFG_RS08340 | -
D-glucose transport via PEP:Pyr PTS | D-glucose [extracellular space] + Phosphoenolpyruvate [cytosol] -> D-Glucose 6-phosphate [cytosol] + Pyruvate [cytosol] | several | - | (EFFG_RS14235 and unknown genes or (EFFG_RS14235 and unknown gene and EFFG_RS07265 and unknown genes or ((EFFG_RS18110 or EFFG_RS08435) and (EFFG_RS18110 or EFFG_RS08435)) | -
L-glutamine reversible transport via proton symport | L-glutamine [extracellular space] + H+ [extracellular space] <-> L-glutamine [cytosol] + H+ [cytosol] | several | - | - | -
L-glutamate transport via proton symport, reversible | L-glutamate [extracellular space] + H+ [extracellular space] <-> L-glutamate [cytosol] + H+ [cytosol] | several | - | EFFG_RS06480 | -
Glycyl-L-asparagine transport via ABC system | ATP [cytosol] + Glycyl-L-asparagine [extracellular space] + H2O [cytosol] -> ADP [cytosol] + Glycyl-L-asparagine [cytosol] + H+ [cytosol] + phosphate [cytosol] | several | - | (EFFG_RS17045 or EFFG_RS08215) or (EFFG_RS08205 or EFFG_RS17035) or (EFFG_RS08210 or EFFG_RS17050) or (EFFG_RS17030 or EFFG_RS12430 or EFFG_RS18260 or EFFG_RS16800 or EFFG_RS19305 or EFFG_RS15365 or EFFG_RS16950 or EFFG_RS09270 or EFFG_RS11130 or EFFG_RS07735 or EFFG_RS08190) | -
Glycyl-L-aspartate transport via ABC system | ATP [cytosol] + Glycyl-L-aspartate [extracellular space] + H2O [cytosol] -> ADP [cytosol] + Glycyl-L-aspartate [cytosol] + H+ [cytosol] + phosphate [cytosol] | several | - | (EFFG_RS17045 or EFFG_RS08215) or (EFFG_RS17035 or EFFG_RS08205) or (EFFG_RS17050 or EFFG_RS08210) or (EFFG_RS07735 or EFFG_RS11130 or EFFG_RS08190 or EFFG_RS18260 or EFFG_RS17030 or EFFG_RS12430 or EFFG_RS16950 or EFFG_RS09270 or EFFG_RS16800 or EFFG_RS15365 or EFFG_RS19305) | -
Glycine betaine transport via ABC system | ATP [cytosol] + glycine betaine [extracellular space] + H2O [cytosol] -> ADP [cytosol] + glycine betaine [cytosol] + H+ [cytosol] + phosphate [cytosol] | several | - | (EFFG_RS15005 and EFFG_RS15000 and EFFG_RS15005) or EFFG_RS07085 or EFFG_RS07090 or EFFG_RS15000 | -
Gly-Cys ABC transporter | ATP [cytosol] + Gly-Cys [extracellular space] + H2O [cytosol] -> ADP [cytosol] + Gly-Cys [cytosol] + H+ [cytosol] + phosphate [cytosol] | several | - | (EFFG_RS08215 or EFFG_RS17045) or (EFFG_RS17035 or EFFG_RS08205) or (EFFG_RS08210 or EFFG_RS17050) or (EFFG_RS08190 or EFFG_RS11130 or EFFG_RS07735 or EFFG_RS16800 or EFFG_RS15365 or EFFG_RS19305 or EFFG_RS16950 or EFFG_RS09270 or EFFG_RS17030 or EFFG_RS12430 or EFFG_RS18260) | -
Glycerol Transport via Channel | Glycerol [cytosol] <-> Glycerol [extracellular space] | several | - | EFFG_RS12715 | -
Glycyl-L-glutamine transport via ABC system | ATP [cytosol] + Glycyl-L-glutamine [extracellular space] + H2O [cytosol] -> ADP [cytosol] + Glycyl-L-glutamine [cytosol] + H+ [cytosol] + phosphate [cytosol] | several | - | (EFFG_RS08215 or EFFG_RS17045) or (EFFG_RS08205 or EFFG_RS17035) or (EFFG_RS08210 or EFFG_RS17050) or (EFFG_RS08190 or EFFG_RS07735 or EFFG_RS11130 or EFFG_RS15365 or EFFG_RS19305 or EFFG_RS16800 or EFFG_RS16950 or EFFG_RS09270 or EFFG_RS12430 or EFFG_RS17030 or EFFG_RS18260) | -
Glycyl-L-glutamate transport via ABC system | ATP [cytosol] + Glycyl-L-glutamate [extracellular space] + H2O [cytosol] -> ADP [cytosol] + Glycyl-L-glutamate [cytosol] + H+ [cytosol] + phosphate [cytosol] | several | - | (EFFG_RS17045 or EFFG_RS08215) or (EFFG_RS17035 or EFFG_RS08205) or (EFFG_RS08210 or EFFG_RS17050) or (EFFG_RS11130 or EFFG_RS07735 or EFFG_RS08190 or EFFG_RS18260 or EFFG_RS12430 or EFFG_RS17030 or EFFG_RS09270 or EFFG_RS16950 or EFFG_RS15365 or EFFG_RS19305 or EFFG_RS16800) | -
Transport of Glycylleucine by the Apical Pept1 Amino Acid Transporters | Glycylleucine [extracellular space] + H+ [extracellular space] -> Glycylleucine [cytosol] + H+ [cytosol] | several | - | (EFFG_RS17045 or EFFG_RS08215) or (EFFG_RS17035 or EFFG_RS08205) or (EFFG_RS08210 or EFFG_RS17050) or (EFFG_RS18260 or EFFG_RS17030 or EFFG_RS12430 or EFFG_RS09270 or EFFG_RS16950 or EFFG_RS16800 or EFFG_RS15365 or EFFG_RS19305 or EFFG_RS11130 or EFFG_RS07735 or EFFG_RS08190) | -
Glycyl-L-methionine transport via ABC system | ATP [cytosol] + Glycyl-L-methionine [extracellular space] + H2O [cytosol] -> ADP [cytosol] + Glycyl-L-methionine [cytosol] + H+ [cytosol] + phosphate [cytosol] | several | - | (EFFG_RS08215 or EFFG_RS17045) or (EFFG_RS08205 or EFFG_RS17035) or (EFFG_RS08210 or EFFG_RS17050) or (EFFG_RS08190 or EFFG_RS07735 or EFFG_RS11130 or EFFG_RS09270 or EFFG_RS16950 or EFFG_RS19305 or EFFG_RS15365 or EFFG_RS16800 or EFFG_RS18260 or EFFG_RS12430 or EFFG_RS17030) | -

Subsystem: Transport, extracellular